AOryzifermentans (Anna-cell/mimeco): indole-3-acetate biosynthesis V (bacteria and fungi)
Organism: an organism or community that the file does not name
8 reactions and 1 gene.

1. gamma-Amino-gamma-cyanobutanoate aminohydrolase, EC 3.5.5.1
   2 H2O + H+ + 4-Amino-4-cyanobutanoic acid -> NH3 + L-Glutamate  (cytosol)
   Genes: WP_089179629.1

2. 3-Indoleacetonitrile aminohydrolase, EC 3.5.5.1
   2 H2O + 3-Indoleacetonitrile -> NH3 + Indoleacetate  (cytosol)
   Genes: WP_089179629.1

3. alpha-Aminopropiononitrile aminohydrolase, EC 3.5.5.1
   2 H2O + H+ + alpha-Aminopropiononitrile <-> NH3 + Alanine  (cytosol)
   Genes: WP_089179629.1

4. Nitrile aminohydrolase, EC 3.5.5.1
   2 H2O + Cyanobenzene -> NH3 + Benzoate  (cytosol)
   Genes: WP_089179629.1

5. phenylacetonitrile aminohydrolase, EC 3.5.5.1
   2 H2O + H+ + Benzyl cyanide -> NH3 + PACT  (cytosol)
   Genes: WP_089179629.1

6. alpha-Aminopropiononitrile aminohydrolase, EC 3.5.5.1
   2 H2O + H+ + alpha-Aminopropiononitrile <-> NH3 + L-Alanine  (cytosol)
   Genes: WP_089179629.1

7. gamma-Amino-gamma-cyanobutanoate aminohydrolase, EC 3.5.5.1
   2 H2O + H+ + 4-Amino-4-cyanobutanoic acid <-> NH3 + D-Glutamate  (cytosol)
   Genes: WP_089179629.1

8. alpha-Aminopropiononitrile aminohydrolase, EC 3.5.5.1
   2 H2O + H+ + alpha-Aminopropiononitrile <-> NH3 + D-Alanine  (cytosol)
   Genes: WP_089179629.1